RA9 (SystemsBioinformatics/pub-data): norspermidine biosynthesis
Organism: Pseudomonas putida KT2440
5 reactions and 7 genes.

reaction | equation | compartment | EC | gene rule | PMID
diaminobutyrate--2-oxoglutarate transaminase;L-2,4-diaminobutyrate:2-ketoglutarate 4-aminotransferase;L-2,4-diaminobutyrate aminotransferase;diaminobutyrate-2-oxoglutarate transaminase | 2-oxoglutarate + L-2,4-diaminobutanoate <=> L-glutamate + L-aspartate-semialdehyde | system | 2.6.1.76 | PP_2800 or PP_4223 | -
carboxynorspermidine dehydrogenase | propane-1,3-diamine + L-aspartate-semialdehyde + NADPH + H+ => carboxynorspermidine + NADP+ + H2O | system | 1.5.1.43 | PP_2928 | -
carboxynorspermidine decarboxylase | carboxynorspermidine + H+ => CO2 + norspermidine | system | 4.1.1.96 | PP_2929 | -
aspartate semialdehyde dehydrogenase;aspartate-semialdehyde dehydrogenase;aspartate-beta-semialdehyde dehydrogenase | L-aspartate-semialdehyde + NADP+ + phosphate <=> L-aspartyl-4-phosphate + NADPH + H+ | system | 1.2.1.11 | PP_1989 or PP_1992 | -
aspartate kinase;aspartokinase | ATP + L-aspartate <=> ADP + L-aspartyl-4-phosphate | system | 2.7.2.4 | PP_4473 | -

Genes: PP_2928, PP_2800, PP_4223, PP_1989, PP_1992, PP_2929, PP_4473